One subsystem of KBase model GCF_000439435.1, a genome-scale metabolic model of Spiroplasma taiwanense CT-1: 11 reactions and 1 gene.
The model file names no subsystems; reactions are grouped by the subsystem or pathway that their identifiers have in BiGG, VMH, KEGG or MetaCyc, so a group may be only a fragment of its pathway.

reaction | equation | compartment | EC | gene rule | PMID
(3R)-3-Hydroxypalmitoyl-[acyl-carrier-protein]:NADP+ oxidoreductase | NADP + R-3-hydroxypalmitoyl-acyl-carrierprotein- <=> NADPH + 3-oxohexadecanoyl-acp | cytosol | 1.1.1.100, 2.3.1.85, 2.3.1.86 | STAIW_RS04745 | -
(3R)-3-Hydroxydodecanoyl-[acyl-carrier-protein]:NADP+ oxidoreductase | NADP + D-3-Hydroxydodecanoyl-[acp] <=> NADPH + 3-oxododecanoyl-acp | cytosol | 1.1.1.100, 2.3.1.85, 2.3.1.86 | STAIW_RS04745 | -
(3R)-3-Hydroxydecanoyl-[acyl-carrier-protein]:NADP+ oxidoreductase | NADP + (R)-3-Hydroxydecanoyl-[acyl-carrier protein] <=> NADPH + H+ + 3-oxodecanoyl-acp | cytosol | 1.1.1.100, 2.3.1.85, 2.3.1.86 | STAIW_RS04745 | -
(3R)-3-Hydroxyhexanoyl-[acyl-carrier-protein]:NADP+ oxidoreductase | NADP + D-3-Hydroxyhexanoyl-[acp] <=> NADPH + 3-Oxohexanoyl-[acp] | cytosol | 1.1.1.100, 2.3.1.85, 2.3.1.86 | STAIW_RS04745 | -
(3R)-3-Hydroxybutanoyl-[acyl-carrier protein]:NADP+ oxidoreductase | NADP + (R)-3-Hydroxybutanoyl-[acyl-carrier protein] <=> NADPH + Acetoacetyl-ACP | cytosol | 1.1.1.100, 2.3.1.85, 2.3.1.86 | STAIW_RS04745 | -
FabH | CoA + CO2 + Acetoacetyl-ACP => Acetyl-CoA + Malonyl-acyl-carrierprotein- | cytosol | 2.3.1.180 | - | -
(3R)-3-Hydroxytetradecanoyl-[acyl-carrier-protein]:NADP+ oxidoreductase | NADP + HMA <=> NADPH + 3-oxotetradecanoyl-acp | cytosol | 1.1.1.100, 2.3.1.85, 2.3.1.86 | STAIW_RS04745 | -
(3R)-3-Hydroxyoctanoyl-[acyl-carrier-protein]:NADP+ oxidoreductase | NADP + (R)-3-Hydroxyoctanoyl-[acyl-carrier protein] <=> NADPH + H+ + 3-oxooctanoyl-acp | cytosol | 1.1.1.100, 2.3.1.85, 2.3.1.86 | STAIW_RS04745 | -
fatty-acyl-ACP synthase (n-C16:1ACP), mitochondrial | 3 H2O + 3 NADP + CO2 + ACP + Hexadecenoyl-ACP => 3 NADPH + O2 + 2 H+ + Myristoyl-ACP + Malonyl-acyl-carrierprotein- | cytosol | - | - | -
fatty-acid--CoA ligase (tetradecenoate), peroxisomal | PPi + AMP + Tetradecenoyl-CoA => ATP + CoA + tetradecenoate | cytosol | - | - | -
fatty-acyl-ACP synthase (n-C14:1ACP), mitochondrial | 3 H2O + 3 NADP + CO2 + ACP + Tetradecenoyl-ACP => 3 NADPH + O2 + 2 H+ + Dodecanoyl-ACP + Malonyl-acyl-carrierprotein- | cytosol | - | - | -

Subsystem: Fatty acid biosynthesis